Path2Models BMID000000142028: Phenylpropanoid biosynthesis
Organism: Escherichia coli O157:H7 (strain TW14359 / EHEC)
4 reactions and 3 genes.
The model assigns no subsystems; reactions are grouped by the KEGG pathway of their KEGG reaction, so a group may be only a fragment of its pathway. Arrows are two-way because the pipeline did not curate directions.

- 4-hydroxycinnamyl alcohol <-> p-hydroxyphenyl lignin in the intracellular. Donor:hydrogen-peroxide oxidoreductase (EC 1.11.1.21, 1.11.1.7), encoded by ECSP_5012 or ECSP_6092.
- coniferol <-> guaiacyl lignin in the intracellular. Donor:hydrogen-peroxide oxidoreductase (EC 1.11.1.21, 1.11.1.7), encoded by ECSP_5012 or ECSP_6092.
- sinapyl alcohol <-> syringal lignin in the intracellular. Donor:hydrogen-peroxide oxidoreductase (EC 1.11.1.21, 1.11.1.7), encoded by ECSP_5012 or ECSP_6092.
- H2O + cis-beta-D-glucosyl-2-hydroxycinnamate <-> cis-2-coumarate + D-glucopyranose in the intracellular. beta-D-Glucosyl-2-coumarinate glucohydrolase (EC 3.2.1.21), encoded by ECSP_3004.